A KEGG organism pathway
Organism: Alteromonas sp. Mex14 (Prokaryotes > Bacteria > other Gammaproteobacteria > Alteromonas)
The steps and any description are KEGG's general ones. This genome's genes are matched to them by orthology.
Only part of this genome's gene assignments is listed here.

[Reaction sequence 1 (genes listed for only part of it)]
(1) D-Fructose 6-phosphate => D-Glucosamine 6-phosphate. Reaction R00768.
(2) D-Glucosamine 6-phosphate => alpha-D-Glucosamine 1-phosphate. Reaction R02060.
(3) alpha-D-Glucosamine 1-phosphate => N-Acetyl-alpha-D-glucosamine 1-phosphate. Acetyl-CoA + alpha-D-Glucosamine 1-phosphate <=> CoA + N-Acetyl-alpha-D-glucosamine 1-phosphate (R05332, EC 2.3.1.157). Catalysed by bifunctional UDP-N-acetylglucosamine pyrophosphorylase / glucosamine-1-phosphate N-acetyltransferase: BM527_18145.
(4) N-Acetyl-alpha-D-glucosamine 1-phosphate => UDP-N-acetyl-alpha-D-glucosamine. UTP + N-Acetyl-alpha-D-glucosamine 1-phosphate <=> Diphosphate + UDP-N-acetyl-alpha-D-glucosamine (R00416, EC 2.7.7.23). Catalysed by bifunctional UDP-N-acetylglucosamine pyrophosphorylase / glucosamine-1-phosphate N-acetyltransferase: BM527_18145.
(5) UDP-N-acetyl-alpha-D-glucosamine => UDP-N-acetyl-3-(1-carboxyvinyl)-D-glucosamine. Phosphoenolpyruvate + UDP-N-acetyl-alpha-D-glucosamine <=> UDP-N-acetyl-3-(1-carboxyvinyl)-D-glucosamine + Orthophosphate (R00660, EC 2.5.1.7). Catalysed by UDP-N-acetylglucosamine 1-carboxyvinyltransferase: BM527_03470.
(6) UDP-N-acetyl-3-(1-carboxyvinyl)-D-glucosamine => UDP-N-acetylmuramate. UDP-N-acetylmuramate + NAD+ <=> UDP-N-acetyl-3-(1-carboxyvinyl)-D-glucosamine + NADH + H+ (R03191, EC 1.3.1.98). Catalysed by UDP-N-acetylmuramate dehydrogenase: BM527_02230. Alternatively: UDP-N-acetylmuramate + NADP+ <=> UDP-N-acetyl-3-(1-carboxyvinyl)-D-glucosamine + NADPH + H+ (R03192, EC 1.3.1.98). Catalysed by UDP-N-acetylmuramate dehydrogenase: BM527_02230.

[Further reactions]
D-glycero-beta-D-manno-Heptose 7-phosphate => D-glycero-beta-D-manno-Heptose 1,7-bisphosphate. ATP + D-glycero-beta-D-manno-Heptose 7-phosphate <=> ADP + D-glycero-beta-D-manno-Heptose 1,7-bisphosphate (R05646, EC 2.7.1.167). Catalysed by D-beta-D-heptose 7-phosphate kinase / D-beta-D-heptose 1-phosphate adenosyltransferase: BM527_13290.
D-glycero-beta-D-manno-Heptose 1-phosphate => ADP-D-glycero-beta-D-manno-heptose. ATP + D-glycero-beta-D-manno-Heptose 1-phosphate <=> Diphosphate + ADP-D-glycero-beta-D-manno-heptose (R05644, EC 2.7.7.70). Catalysed by D-beta-D-heptose 7-phosphate kinase / D-beta-D-heptose 1-phosphate adenosyltransferase: BM527_13290.
dTDP-glucose => dTDP-4-oxo-6-deoxy-D-glucose. dTDP-glucose <=> dTDP-4-oxo-6-deoxy-D-glucose + H2O (R06513, EC 4.2.1.46). Catalysed by dTDP-glucose 4,6-dehydratase: BM527_16380.
D-Mannose 6-phosphate <=> D-Mannose 1-phosphate (R01818, EC 5.4.2.8). Catalysed by phosphomannomutase: BM527_09235, BM527_16680.
D-Fructose => D-Fructose 6-phosphate. ATP + D-Fructose <=> ADP + D-Fructose 6-phosphate (R00760, EC 2.7.1.4). Catalysed by fructokinase: BM527_17520.

The pathway described above: Biosynthesis of nucleotide sugars - Alteromonas sp. Mex14
KEGG pathway altm01250
Class: Pathway map

[Modules complete in this genome]
dTDP-L-Rha biosynthesis, Glc-1P => dTDP-L-Rha (M00793)
UDP-GlcNAc biosynthesis, prokaryotes, Fru-6P => UDP-GlcNAc (M00909)
UDP-MurNAc biosynthesis, Fru-6P => UDP-MurNAc (M00995)
